One subsystem of L_lactis_3A (DriesClose/Validation-PaRMMoSaHN), a genome-scale metabolic model of an organism or community that the file does not name: 24 reactions and 1 gene.

- H2O + NADP + 2,5-Dioxopentanoate <=> 2 H+ + 2-Oxoglutarate + NADPH in the cytosol. 2,5-dioxopentanoate:NADP+ 5-oxidoreductase (EC 1.2.1.3, 1.1.1.70), encoded by EABAIN_11850. KEGG R00264; MetaNetX MNXR106443.
- H2O + NAD + Acetaldehyde => 2 H+ + NADH + Acetate in the cytosol. Acetaldehyde:NAD+ oxidoreductase (EC 1.2.1.3, 1.1.1.70), encoded by EABAIN_11850. KEGG R00710; MetaNetX MNXR95749.
- 2 H+ + NADH + beta-Alanine <=> H2O + NAD + 3-Aminopropanal in the cytosol. 3-aminopropanal:NAD+ oxidoreductase (EC 1.2.1.3, 1.1.1.70), encoded by EABAIN_11850. KEGG R00904; MetaNetX MNXR95748.
- H2O + NAD + D-Glyceraldehyde => 2 H+ + NADH + Glycerate in the cytosol. D-Glyceraldehyde:NAD+ oxidoreductase (EC 1.2.1.3, 1.1.1.70), encoded by EABAIN_11850. KEGG R01752; MetaNetX MNXR100310.
- H2O + NADP + 4-Aminobutanal => 2 H+ + NADPH + GABA in the cytosol. 4-Aminobutyraldehyde:NAD+ oxidoreductase (EC 1.2.1.3, 1.1.1.70), encoded by EABAIN_11850. KEGG R01986; MetaNetX MNXR94991.
- H2O + NAD + 4-Aminobutanal => 2 H+ + NADH + GABA in the cytosol. 4-aminobutanal:NAD+ 1-oxidoreductase (EC 1.2.1.3, 1.1.1.70), encoded by EABAIN_11850. KEGG R02549; MetaNetX MNXR95191.
- H2O + NAD + Indoleacetaldehyde <=> 2 H+ + NADH + Indoleacetate in the cytosol. Indole-3-acetaldehyde:NAD+ oxidoreductase (EC 1.2.1.3, 1.1.1.70), encoded by EABAIN_11850. KEGG R02678; MetaNetX MNXR95744.
- H2O + NAD + 2-Propyn-1-al <=> 2 H+ + NADH + Propynoate in the cytosol. 2-Propyn-1-al:NAD+ oxidoreductase (EC 1.2.1.3, 1.1.1.70), encoded by EABAIN_11850. KEGG R02940; MetaNetX MNXR107839.
- 2 H2O + NAD + Glucurone => 3 H+ + NADH + D-Glucarate in the cytosol. D-Glucuronolactone:NAD+ oxidoreductase (EC 1.2.1.3, 1.1.1.70), encoded by EABAIN_11850. KEGG R02957; MetaNetX MNXR95753.
- H2O + NAD + 4-Trimethylammoniobutanal <=> 2 H+ + NADH + gamma-butyrobetaine in the cytosol. 4-Trimethylammoniobutanal:NAD+ 1-oxidoreductase (EC 1.2.1.3, 1.1.1.70), encoded by EABAIN_11850. KEGG R03283; MetaNetX MNXR108074.
- H2O + NAD + Protocatechuatealdehyde <=> 2 H+ + NADH + Homoprotocatechuate in the cytosol. 3,4-Dihydroxyphenylacetaldehyde:NAD+ oxidoreductase (EC 1.2.1.3, 1.1.1.70), encoded by EABAIN_11850. KEGG R03300; MetaNetX MNXR94831.
- H2O + NAD + 3-Oxo-2-methylpropanoate <=> 2 H+ + NADH + Methylmalonate in the cytosol. (S)-Methylmalonate semialdehyde:NAD+ oxidoreductase (EC 1.2.1.3, 1.1.1.70), encoded by EABAIN_11850.
- H2O + NAD + Imidazole acetaldehyde <=> 2 H+ + NADH + 4-Imidazoleacetate in the cytosol. Imidazole acetaldehyde:NAD+ oxidoreductase (EC 1.2.1.3, 1.1.1.70), encoded by EABAIN_11850. KEGG R04065; MetaNetX MNXR95745.
- H2O + NAD + 3alpha,7alpha-Dihydroxy-5beta-cholestan-26-al <=> 2 H+ + NADH + 3alpha,7alpha-Dihydroxy-5beta-cholestanate in the cytosol. 3alpha,7alpha-Dihydroxy-5beta-cholestan-26-al:NAD+ oxidoreductase (EC 1.2.1.3, 1.1.1.70), encoded by EABAIN_11850. KEGG R04506; MetaNetX MNXR108934.
- H2O + NAD + 3,4-Dihydroxymandelaldehyde <=> 2 H+ + NADH + Dihydroxymandelic acid in the cytosol. 3,4-Dihydroxymandelaldehyde:NAD+ oxidoreductase (EC 1.2.1.3, 1.1.1.70), encoded by EABAIN_11850. KEGG R04882; MetaNetX MNXR109188.
- H2O + NAD + 3-Methoxy-4-hydroxyphenylglycolaldehyde <=> 2 H+ + NADH + Vanillylmandelic acid in the cytosol. 3-Methoxy-4-hydroxyphenylglycolaldehyde:NAD+ oxidoreductase (EC 1.2.1.3, 1.1.1.70), encoded by EABAIN_11850. KEGG R04891; MetaNetX MNXR109196.
- H2O + NAD + 5-Hydroxyindoleacetaldehyde <=> 2 H+ + NADH + 5-Hydroxyindoleacetate in the cytosol. 5-Hydroxyindoleacetaldehyde:NAD+ oxidoreductase (EC 1.2.1.3, 1.1.1.70), encoded by EABAIN_11850. KEGG R04903; MetaNetX MNXR109205.
- H2O + NAD + N4-Acetylaminobutanal <=> 2 H+ + NADH + 4-Acetamidobutanoate in the cytosol. N4-Acetylaminobutanal:NAD+ oxidoreductase (EC 1.2.1.3, 1.1.1.70), encoded by EABAIN_11850. KEGG R05050; MetaNetX MNXR101805.
- H2O + NAD + 2-Chloroethanal <=> 2 H+ + NADH + Chloroacetic acid in the cytosol. Chloroacetaldehyde:NAD+ oxidoreductase (EC 1.2.1.3, 1.1.1.70), encoded by EABAIN_11850. KEGG R05286; MetaNetX MNXR109457.
- H2O + NAD + Perillaldehyde <=> 2 H+ + NADH + Perillic acid in the cytosol. Aldehyde:NAD+ oxidoreductase (EC 1.2.1.3, 1.1.1.70), encoded by EABAIN_11850. KEGG R06366; MetaNetX MNXR110183.
- H2O + NAD + octanal <=> 2 H+ + NADH + octanoate in the cytosol. 1-octanal dehydrogenase (NAD+) (EC 1.2.1.3, 1.1.1.70), encoded by EABAIN_11850. MetaNetX MNXR95760.
- H2O + NAD + 1-Octanal <=> 2 H+ + NADH + octanoate in the cytosol. fatty aldehyde dehydrogenase (EC 1.2.1.3, 1.1.1.70), encoded by EABAIN_11850.
- H2O + NAD + 3-Butyn-1-al <=> 2 H+ + NADH + 3-Butynoate in the cytosol. 3-Butyn-1-al:NAD+ oxidoreductase (EC 1.2.1.3, 1.1.1.70), encoded by EABAIN_11850.
- H2O + NAD + 2-Oxopropanal => 2 H+ + Pyruvate + NADH in the cytosol. ALDEHYDE DEHYDROGENASE (EC 1.2.1.3, 1.1.1.70), encoded by EABAIN_11850.

Subsystem: alkane oxidation